L-histidine degradation I in Phytophthora infestans
Subsystem of phaeogem Phytophthora infestans, a genome-scale metabolic model of Phytophthora infestans. It holds 3 reactions and 3 genes.

1. L-Histidine ammonia-lyase
   L-histidine => ammonium + urocanate  (cytosol)
   Genes: PITG_15100T0

2. 4,5-Dihydro-4-oxo-5-imidazolepropanoate hydro-lyase
   urocanate + H2O => 4-imidazolone-5-propanoate  (cytosol)
   Genes: PITG_13490T0

3. 4-imidazolone-5-propanoate amidohydrolase
   4-imidazolone-5-propanoate + H2O => N-formimino-L-glutamate  (cytosol)
   Genes: PITG_00578T0